One subsystem of S53_minglc_871_04-11-2021 (andreas-wagner-uzh/community-assembly-2022), a genome-scale metabolic model of an organism or community that the file does not name: 11 reactions.
The model file names no subsystems; reactions are grouped by the subsystem or pathway that their identifiers have in BiGG, VMH, KEGG or MetaCyc, so a group may be only a fragment of its pathway.

1. 2-hydroxymuconic semi-aldehyde
   H2O + 2-Hydroxymuconic semialdehyde => for + op4en  (cytosol)

2. rxn07630
   4-Oxalomesaconate <=> 4-Carboxy-2-hydroxyhexa-2,4-dienedioate  (cytosol)

3. Succinyl-CoA:3-oxoadipate CoA-transferase
   Succinyl-CoA + 3-Oxoadipate => Succinate + oxadpcoa  (cytosol)

4. Benzene-1,2,4-triol:oxygen 1,2-oxidoreductase (decyclizing)
   O2 + Hydroxyquinol => 3-Hydroxy-cis,cis-muconate  (cytosol)

5. rxn02746
   3-Hydroxy-cis,cis-muconate => Maleylacetate  (cytosol)

6. pimeloyl-CoA:NAD+ oxidoreductase
   NAD + Pimeloyl-CoA => NADH + H+ + 6-Carboxyhex-2-enoyl-CoA  (cytosol)

7. 2-Carboxy-2,5-dihydro-5-oxofuran-2-acetate lyase (decyclizing)
   4-Carboxymuconolactone <=> 3-Carboxy-cis,cis-muconate  (cytosol)

8. 4-Hydroxy-4-methyl-2-oxoglutarate pyruvate-lyase
   Parapyruvate <=> 2 Pyruvate  (cytosol)

9. dicarboxylate 3oxoacyl-coa thiolase (c7:0)
   CoA + 3-Ketopimelyl-CoA => Acetyl-CoA + Glutaryl-CoA  (cytosol)

10. benzoate 1,2-dioxygenase
   NADH + O2 + H+ + Benzoate => NAD + cis-1,2-dihydroxybenzoate  (cytosol)

11. cis-1,2-dihydroxycyclohexa-3,5-diene-1-carboxylate:NAD+
   NAD + cis-1,2-dihydroxybenzoate => NADH + CO2 + H+ + Catechol  (cytosol)

Subsystem: Benzoate degradation